Selenocompound metabolism in Neisseria meningitidis serogroup C (strain 8013)
Subsystem of Path2Models BMID000000142762, a genome-scale metabolic model of Neisseria meningitidis serogroup C (strain 8013). It holds 6 reactions and 6 genes.
The model assigns no subsystems; reactions are grouped by the KEGG pathway of their KEGG reaction, so a group may be only a fragment of its pathway. Arrows are two-way because the pipeline did not curate directions.

1. Hydrogen selenide:NADP+ oxidoreductase, EC 1.8.1.2, 1.8.1.9
   2 H(+) + 3 H2O + 3 NADP(+) + hydrogen selenide ⇌ 5 H(+) + selenous acid + 3 NADPH  (intracellular)
   Genes: NMV_1072

2. ATP:selenate adenylyltransferase, EC 2.7.7.4
   2 H(+) + selenic acid + ATP ⇌ 2 H(+) + diphosphate(3-) + adenosine 5'-phosphoselenate  (intracellular)
   Genes: NMV_1235 or NMV_1236

3. Selenomethionine:tRNAMet ligase (AMP-forming), EC 6.1.1.10
   diphosphate(3-) + AMP + Sem-tRNA(Met) ⇌ L-selenomethionine + ATP + tRNA(Met)  (intracellular)
   Genes: NMV_0029

4. 5-methyltetrahydropteroyltri-L-glutamate:L-selenohomocysteine Se-methyltransferase, EC 2.1.1.13, 2.1.1.14
   5 H(+) + L-selenomethionine + tetrahydropteroyltri-L-glutamate(4-) ⇌ 5 H(+) + selenohomocysteine + 5-methyltetrahydropteroyltri-L-glutamate(4-)  (intracellular)
   Genes: NMV_1450

5. Selenocystathionine L-homocysteine-lyase (deaminating), EC 4.4.1.8
   2 H(+) + NH4(+) + pyruvate + selenohomocysteine ⇌ 2 H(+) + L-selenocystathionine + H2O  (intracellular)
   Genes: NMV_1594

6. methaneselenol:NADP+ oxidoreductase, EC 1.8.1.9
   2 H2O + 2 NADP(+) + methylselenol ⇌ 2 H(+) + Methylselenic acid + 2 NADPH  (intracellular)
   Genes: NMV_1072

Genes: NMV_1072, NMV_0029, NMV_1235, NMV_1236, NMV_1594, NMV_1450